AGORA2 Enterococcus faecalis TX1341: Butanoate metabolism
Organism: Enterococcus faecalis TX1341
3 reactions and 4 genes.

- (S)-2-Acetolactate + H+ → (R)-Acetoin + CO2 in the cytosol. acetolactate decarboxylase (EC 4.1.1.5), encoded by HMPREF9517_RS17175 or WP_002407114.1. MetaNetX MNXR79588.
- (R)-Acetoin + CoA + NAD+ ⇌ Acetaldehyde + Acetyl-CoA + H+ + NADH in the cytosol. acetoin dehydrogenase complex (EC 2.3.1.190), no gene assigned. MetaNetX MNXR9077.
- ATP + Butyrate ⇌ ADP + Butanoyl phosphate in the cytosol. Butyrate kinase, reversible (EC 2.7.2.7), encoded by WP_002365701.1 or HMPREF9517_RS05420. MetaNetX MNXR6040.

Genes: HMPREF9517_RS17175, WP_002407114.1, WP_002365701.1, HMPREF9517_RS05420